gapfilled_cpd00201_c0 (C-CoMP-STC/GEM-mit1002): genome-scale metabolic model of an organism or community that the file does not name
File gapfilled_cpd00201_c0.xml in the GitHub repository C-CoMP-STC/GEM-mit1002.
kbase_compartment_data_c0: {'pH': 7, 'potential': 0, 'compartmentIndex': '0'}
kbase_compartment_data_e0: {'pH': 7, 'potential': 0, 'compartmentIndex': '0'}

The model has 2592 reactions, 1239 metabolites and 841 genes. Metabolites by compartment: cytosol 1177, extracellular 62.
The model file names no subsystems; reactions are grouped by the subsystem or pathway that their identifiers have in BiGG, VMH, KEGG or MetaCyc, so a group may be only a fragment of its pathway.

Subsystems (reactions, genes):
- Exchange and demand reactions: 1299, 0
- Reactions with no subsystem: 315, 235
- Purine metabolism: 79, 54
- Transport: 74, 88
- Pyrimidine metabolism: 71, 32
- Fatty acid biosynthesis: 35, 18
- Arginine and proline metabolism: 29, 31
- Alanine, aspartate and glutamate metabolism: 26, 28
- Glycine, serine and threonine metabolism: 25, 33
- Valine, leucine and isoleucine degradation: 23, 19
- Glycolysis / Gluconeogenesis: 23, 27
- Pentose phosphate pathway: 22, 14
- Phenylalanine, tyrosine and tryptophan biosynthesis: 20, 17
- Histidine metabolism: 18, 14
- Porphyrin and chlorophyll metabolism: 18, 18
- Folate biosynthesis: 17, 18
- Cysteine and methionine metabolism: 17, 20
- Pantothenate and CoA biosynthesis: 15, 12
- Pentose and glucuronate interconversions: 15, 9
- Fatty acid elongation: 15, 11
- Valine, leucine and isoleucine biosynthesis: 15, 10
- Galactose metabolism: 15, 6
- Fructose and mannose metabolism: 14, 5
- Glyoxylate and dicarboxylate metabolism: 14, 15
- Lipopolysaccharide biosynthesis: 13, 13
- Pyruvate metabolism: 13, 16
- Citrate cycle (TCA cycle): 12, 12
- Nicotinate and nicotinamide metabolism: 12, 15
- Fatty Acid Degradation: 12, 17
- Lysine biosynthesis: 12, 10
- Phenylalanine metabolism: 11, 16
- Propanoate metabolism: 11, 14
- Ubiquinone and other terpenoid-quinone biosynthesis: 11, 12
- Amino sugar and nucleotide sugar metabolism: 11, 9
- Terpenoid backbone biosynthesis: 10, 9
- Lysine degradation: 10, 2
- biotin biosynthesis I: 10, 7
- Starch and sucrose metabolism: 9, 7
- Riboflavin metabolism: 9, 6
- One carbon pool by folate: 9, 9
- Butanoate metabolism: 9, 7
- Vitamin B6 metabolism: 8, 8
- Benzoate degradation: 8, 6
- Peptidoglycan biosynthesis: 7, 6
- Methane metabolism: 7, 5
- Thiamine metabolism: 7, 4
- Biotin metabolism: 7, 5
- Glutathione metabolism: 6, 17
- Streptomycin biosynthesis: 6, 7
- Nitrogen metabolism: 6, 5
- molybdenum cofactor biosynthesis: 6, 5
- beta-Alanine metabolism: 5, 4
- Tryptophan metabolism: 5, 3
- Glycerophospholipid metabolism: 5, 3
- Glycerolipid metabolism: 5, 8
- Tyrosine metabolism: 4, 2
- Carbon fixation in photosynthetic organisms: 4, 3
- Inositol phosphate metabolism: 3, 1
- D-Alanine metabolism: 3, 3
- superpathway of chorismate metabolism: 3, 5
- Sulfur metabolism: 3, 7
- Synthesis and degradation of ketone bodies: 3, 4
- Naphthalene degradation: 3, 0
- 2-methylcitrate cycle II: 3, 0
- 6-hydroxymethyl-dihydropterin diphosphate biosynthesis II (Methanocaldococcus): 3, 0
- glycerol-3-phosphate to cytochrome bo oxidase electron transfer: 2, 1
- Taurine and hypotaurine metabolism: 2, 2
- Aminobenzoate degradation: 2, 4
- Carbon fixation pathways in prokaryotes: 2, 3
- Geraniol degradation: 2, 2
- D-Glutamine and D-glutamate metabolism: 2, 2
- adenosylcobalamin biosynthesis II (aerobic): 2, 2
- aerobic respiration I (cytochrome c): 2, 8
- long-chain fatty acid activation: 2, 7
- thiazole biosynthesis II (aerobic bacteria): 2, 2
- bis(guanylyl molybdenum cofactor) biosynthesis: 2, 1
- L-histidine degradation II: 2, 0
- catechol degradation to beta-ketoadipate: 2, 0
- Biosynthesis of siderophore group nonribosomal peptides: 1, 2
- superpathway of (Kdo)2-lipid A biosynthesis: 1, 1
- (aminomethyl)phosphonate degradation: 1, 1
- 2-deoxy-D-glucose 6-phosphate degradation: 1, 2
- sporopollenin precursors biosynthesis: 1, 1
- Cyanoamino acid metabolism: 1, 4
- L-lysine biosynthesis I: 1, 1
- glycerol degradation I: 1, 1
- superpathway of phospholipid biosynthesis I (bacteria): 1, 1
- 1,3-propanediol biosynthesis (engineered): 1, 1
- superoxide radicals degradation: 1, 2
- Aminoacyl-tRNA biosynthesis: 1, 1
- rubber biosynthesis: 1, 1
- glycerol degradation V: 1, 1
- formaldehyde oxidation II (glutathione-dependent): 1, 1
- heterolactic fermentation: 1, 1
- ATP biosynthesis: 1, 9
- superpathway of methylglyoxal degradation: 1, 3
- Biosynthesis of unsaturated fatty acids: 1, 1
- ophiobolin F biosynthesis: 1, 1
- enterobacterial common antigen biosynthesis: 1, 1
- phenylmercury acetate degradation: 1, 1
- L-valine degradation I: 1, 1
- Styrene degradation: 1, 1
- superpathway of histidine, purine, and pyrimidine biosynthesis: 1, 1
- 9-decynoate biosynthesis: 1, 1
- sedoheptulose bisphosphate bypass: 1, 1
- pentose phosphate pathway (oxidative branch) I: 1, 1
- beta-alanine biosynthesis II: 1, 1
- superpathway of fucose and rhamnose degradation: 1, 1
- thiamine diphosphate biosynthesis I (E. coli): 1, 1
- cytidylyl molybdenum cofactor biosynthesis: 1, 1
- prenylated FMNH2 biosynthesis: 1, 1
- biotin biosynthesis II: 1, 1
- thiazole biosynthesis I (facultative anaerobic bacteria): 1, 1
- guanylyl molybdenum cofactor biosynthesis: 1, 1
- pyruvate fermentation to acetate and lactate I: 1, 3
- methylerythritol phosphate pathway I: 1, 1
- lipoate biosynthesis and incorporation III (Bacillus): 1, 1
- glycogen degradation I: 1, 1
- L-lysine degradation VII: 1, 0
- Tropane, piperidine and pyridine alkaloid biosynthesis: 1, 0
- Toluene degradation: 1, 0
- pyrimidine deoxyribonucleosides degradation: 1, 0
- superpathway of L-arginine, putrescine, and 4-aminobutanoate degradation: 1, 0
- alginate degradation: 1, 0
- pyruvate fermentation to propanoate I: 1, 0
- superpathway of pentose and pentitol degradation: 1, 0

Biomass reaction GramNegativeBiomass: 0.031 DNA + 0.563 Protein + 0.21 mRNA + 0.00280458 CoA + 0.00280458 ACP + 0.00280458 NAD + 0.00280458 NADP + 0.00280458 K+ + 0.00280458 Mg + 0.00280458 fe3 + 0.00280458 Ca2+ + 0.00280458 Cl- + 0.00280458 Co2+ + 0.00280458 Cu2+ + 0.00280458 FAD + 0.00280458 Fe2+ + 0.00280458 Mn2+ + 0.00280458 Sulfate + 0.00280458 Zn2+ + 0.00280458 Pyridoxal phosphate + 0.00280458 Riboflavin + 0.00280458 S-Adenosyl-L-methionine + 0.00280458 10-Formyltetrahydrofolate + 0.00280458 Tetrahydrofolate + 0.00280458 5-Methyltetrahydrofolate + 0.00280458 GSH + 0.00280458 Heme + 0.00280458 Siroheme + 0.00280458 Spermidine + 0.00280458 Putrescine + 0.00280458 TPP + 0.00280458 Ubiquinone-8 + 0.00280458 2-Demethylmenaquinone 8 + 0.00280458 Menaquinone 8 + 0.00280458 Calomide + 0.00280458 BIOT + 0.00280458 UDP-N-acetylglucosamine + 0.00280458 FMN + 0.0311018 Stearoylcardiolipin (B. subtilis) + 0.0311018 Phosphatidylglycerol dioctadecanoyl + 0.0311018 phosphatidylethanolamine dioctadecanoyl + 0.0250024 core oligosaccharide lipid A + 0.0250024 Bactoprenyl diphosphate + 0.0250024 Peptidoglycan polymer (n subunits) + 40 ATP + 40 H2O => 0.00280458 apo-ACP + 39.9972 Phosphate + 0.00280458 Dimethylbenzimidazole + 0.00280458 Cobinamide + 0.0250024 Peptidoglycan polymer (n-1 subunits) + 40 ADP + 40 H+ + Biomass